One subsystem of Path2Models BMID000000140748, a genome-scale metabolic model of Burkholderia pseudomallei MSHR346: 13 reactions and 27 genes.
The model assigns no subsystems; reactions are grouped by the KEGG pathway of their KEGG reaction, so a group may be only a fragment of its pathway. Arrows are two-way because the pipeline did not curate directions.

- acetate + L-cysteine zwitterion <-> O-acetyl-L-serine zwitterion + hydrogen sulfide in the intracellular. O3-acetyl-L-serine:hydrogen-sulfide 2-amino-2-carboxyethyltransferase (EC 2.5.1.47, 2.5.1.49, 2.5.1.65, 4.2.99.8), encoded by GBP346_A2047 or GBP346_A2630 or GBP346_A3054 or MetaCyc_GHVQ_2041_MONOMER or MetaCyc_GHVQ_2622_MONOMER or MetaCyc_GHVQ_3047_MONOMER.
- CoA + O-acetyl-L-serine zwitterion <-> acetyl-CoA(4-) + L-serine in the intracellular. acetyl-CoA:L-serine O-acetyltransferase (EC 2.3.1.30), encoded by GBP346_A2672 or MetaCyc_GHVQ_3387_MONOMER or MetaCyc_GHVQ_2664_MONOMER.
- 3 H2O + 3 NADP(+) + hydrogen sulfide <-> 3 H(+) + 3 NADPH + HSO(3)(-) in the intracellular. hydrogen-sulfide:NADP+ oxidoreductase (EC 1.8.1.2, 1.8.2.2), encoded by GBP346_A1000 or GBP346_A1465 or MetaCyc_GHVQ_999_MONOMER.
- CO(2) + ammonioacetaldehyde + succinate(2-) + HSO(3)(-) <-> 2-oxoglutarate + taurine + dioxygen in the intracellular. Taurine, 2-oxoglutarate:O2 oxidoreductase (sulfite-forming) (EC 1.14.11.17), encoded by GBP346_A2642.
- 2 H(+) + H2O + aldehyde + flavin mononucleotide + HSO(3)(-) <-> FMNH2 + dioxygen + an alkanesulfonate in the intracellular. alkanesulfonate, reduced-FMN:oxygen oxidoreductase (EC 1.14.14.5), encoded by MetaCyc_GHVQ_1855_MONOMER.
- H(+) + thioredoxin disulfide + adenosine 3',5'-bisphosphate + HSO(3)(-) <-> thioredoxin + 3'-phosphoadenosine-5'-phosphosulfate in the intracellular. adenosine 3',5'-bisphosphate,sulfite:oxidized-thioredoxin oxidoreductase (3'-phosphoadenosine-5'-phosphosulfate -forming) (EC 1.8.4.8), encoded by GBP346_A1002 or MetaCyc_GHVQ_1001_MONOMER.
- H(+) + 3'-phosphoadenosine-5'-phosphosulfate + ADP <-> adenosine 5'-phosphosulfate + ATP in the intracellular. ATP:adenylylsulfate 3'-phosphotransferase (EC 2.7.1.25), encoded by GBP346_A2108 or GBP346_A2649 or GBP346_A2855 or MetaCyc_GHVQ_2102_MONOMER or MetaCyc_GHVQ_2641_MONOMER or MetaCyc_GHVQ_2848_MONOMER.
- H(+) + ATP + sulfate <-> diphosphate(3-) + adenosine 5'-phosphosulfate in the intracellular. ATP:sulfate adenylyltransferase (EC 2.7.7.4), encoded by GBP346_A1003 or GBP346_A1004 or MetaCyc_GHVQ_1002_MONOMER or MetaCyc_GHVQ_1003_MONOMER or MetaCyc_GHVQ_2624_MONOMER.
- H2O + 3'-phosphoadenosine-5'-phosphosulfate <-> adenosine 5'-phosphosulfate + phosphate in the intracellular. 3'-Phospho-5'-adenylyl sulfate 3'-phosphohydrolase (EC 3.1.3.7), encoded by GBP346_A2108 or GBP346_A2649 or GBP346_A2855.
- H(+) + sulfate + ADP <-> adenosine 5'-phosphosulfate + phosphate in the intracellular. ADP:sulfate adenylyltransferase (EC 2.7.7.5), encoded by GBP346_A1003 or GBP346_A1004.
- H2O + adenosine 5'-phosphosulfate <-> 2 H(+) + AMP + sulfate in the intracellular. Adenylylsulfate sulfohydrolase (EC 3.6.2.1), encoded by GBP346_A1003 or GBP346_A1004.
- 8 H(+) + 3 reduced ferredoxin + HSO(3)(-) <-> 3 oxidized ferredoxin + 3 H2O + hydrogen sulfide in the intracellular. Hydrogen-sulfide:ferredoxin oxidoreductase (EC 1.8.7.1), encoded by GBP346_A1000 or GBP346_A1465 or MetaCyc_GHVQ_999_MONOMER.
- 3 H2O + hydrogen sulfide + an oxidized electron acceptor <-> 6 H(+) + AH2 + HSO(3)(-) in the intracellular. hydrogen-sulfide:acceptor oxidoreductase (EC 1.8.99.1), encoded by GBP346_A1000 or GBP346_A1465.

Genes: GBP346_A1003, GBP346_A1004, MetaCyc_GHVQ_1002_MONOMER, MetaCyc_GHVQ_1003_MONOMER, MetaCyc_GHVQ_2624_MONOMER, GBP346_A2108, GBP346_A2649, GBP346_A2855, MetaCyc_GHVQ_2102_MONOMER, MetaCyc_GHVQ_2641_MONOMER, MetaCyc_GHVQ_2848_MONOMER, GBP346_A2047, GBP346_A2630, GBP346_A3054, MetaCyc_GHVQ_2041_MONOMER, MetaCyc_GHVQ_2622_MONOMER, MetaCyc_GHVQ_3047_MONOMER, GBP346_A2672, MetaCyc_GHVQ_3387_MONOMER, MetaCyc_GHVQ_2664_MONOMER, GBP346_A2642, GBP346_A1002, MetaCyc_GHVQ_1001_MONOMER, GBP346_A1000, GBP346_A1465, MetaCyc_GHVQ_999_MONOMER, MetaCyc_GHVQ_1855_MONOMER

Subsystem: Sulfur metabolism